A KEGG organism pathway
Organism: Telluria mixta (Prokaryotes > Bacteria > Betaproteobacteria > Telluria) (part 2 of 10)
Derived from the reference map by orthology, which does not show that the pathway is active here.

## Reaction sequence 8
(2) alpha-D-Glucose 6-phosphate <=> D-Fructose 6-phosphate (R13199, EC 5.3.1.9). Catalysed by glucose-6-phosphate isomerase: pgi (P0M04_15645).
(3) D-Fructose 6-phosphate <=> D-Fructose 1,6-bisphosphate. ATP + D-Fructose 6-phosphate <=> ADP + D-Fructose 1,6-bisphosphate (R00756, EC 2.7.1.11). Catalysed by ATP-dependent phosphofructokinase / diphosphate-dependent phosphofructokinase: P0M04_19295.
(4) D-Fructose 1,6-bisphosphate <=> Glycerone phosphate + D-Glyceraldehyde 3-phosphate (R01068, EC 4.1.2.13). Catalysed by fructose-bisphosphate aldolase, class II: fba (P0M04_11855).
(5) Glycerone phosphate <=> D-Glyceraldehyde 3-phosphate. D-Glyceraldehyde 3-phosphate <=> Glycerone phosphate (R01015, EC 5.3.1.1). Catalysed by triosephosphate isomerase (TIM): tpiA (P0M04_18105).
(6) D-Glyceraldehyde 3-phosphate <=> 3-Phospho-D-glyceroyl phosphate. D-Glyceraldehyde 3-phosphate + Orthophosphate + NAD+ <=> 3-Phospho-D-glyceroyl phosphate + NADH + H+ (R01061, EC 1.2.1.12). Catalysed by glyceraldehyde 3-phosphate dehydrogenase (phosphorylating): gap (P0M04_02495).
(7) 3-Phospho-D-glyceroyl phosphate <=> 3-Phospho-D-glycerate. ATP + 3-Phospho-D-glycerate <=> ADP + 3-Phospho-D-glyceroyl phosphate (R01512, EC 2.7.2.3). Catalysed by phosphoglycerate kinase: P0M04_11845.
(8) 3-Phospho-D-glycerate <=> 2-Phospho-D-glycerate. 2-Phospho-D-glycerate <=> 3-Phospho-D-glycerate (R01518, EC 5.4.2.11). Catalysed by 2,3-bisphosphoglycerate-dependent phosphoglycerate mutase: gpmA (P0M04_07945); 2,3-bisphosphoglycerate-dependent phosphoglycerate mutase: P0M04_04305.
(9) 2-Phospho-D-glycerate <=> Phosphoenolpyruvate. 2-Phospho-D-glycerate <=> Phosphoenolpyruvate + H2O (R00658, EC 4.2.1.11). Catalysed by enolase 1/2/3: eno (P0M04_16115).
(10) Phosphoenolpyruvate <=> Pyruvate. ATP + Pyruvate <=> ADP + Phosphoenolpyruvate (R00200, EC 2.7.1.40). Catalysed by pyruvate kinase: pyk (P0M04_11850), pyk (P0M04_23065).

## Reaction sequence 9
(1) L-Aspartate <=> 4-Phospho-L-aspartate. ATP + L-Aspartate <=> ADP + 4-Phospho-L-aspartate (R00480, EC 2.7.2.4). Catalysed by aspartate kinase: P0M04_30755.
(2) 4-Phospho-L-aspartate <=> L-Aspartate 4-semialdehyde. L-Aspartate 4-semialdehyde + Orthophosphate + NADP+ <=> 4-Phospho-L-aspartate + NADPH + H+ (R02291, EC 1.2.1.11). Catalysed by aspartate-semialdehyde dehydrogenase: asd (P0M04_16655).
(3) L-Aspartate 4-semialdehyde <=> (2S,4S)-4-Hydroxy-2,3,4,5-tetrahydrodipicolinate. L-Aspartate 4-semialdehyde + Pyruvate <=> (2S,4S)-4-Hydroxy-2,3,4,5-tetrahydrodipicolinate + H2O (R10147, EC 4.3.3.7). Catalysed by 4-hydroxy-tetrahydrodipicolinate synthase: dapA (P0M04_16185).
(4) (2S,4S)-4-Hydroxy-2,3,4,5-tetrahydrodipicolinate <=> 2,3,4,5-Tetrahydrodipicolinate. 2,3,4,5-Tetrahydrodipicolinate + NAD+ + H2O <=> (2S,4S)-4-Hydroxy-2,3,4,5-tetrahydrodipicolinate + NADH + H+ (R04198, EC 1.17.1.8). Catalysed by 4-hydroxy-tetrahydrodipicolinate reductase: dapB (P0M04_11305). Alternatively: 2,3,4,5-Tetrahydrodipicolinate + NADP+ + H2O <=> (2S,4S)-4-Hydroxy-2,3,4,5-tetrahydrodipicolinate + NADPH + H+ (R04199, EC 1.17.1.8). Catalysed by 4-hydroxy-tetrahydrodipicolinate reductase: dapB.
(5) 2,3,4,5-Tetrahydrodipicolinate <=> N-Succinyl-2-L-amino-6-oxoheptanedioate. Succinyl-CoA + 2,3,4,5-Tetrahydrodipicolinate + H2O <=> CoA + N-Succinyl-2-L-amino-6-oxoheptanedioate (R04365, EC 2.3.1.117). Catalysed by 2,3,4,5-tetrahydropyridine-2,6-dicarboxylate N-succinyltransferase: dapD (P0M04_18675).
(6) N-Succinyl-2-L-amino-6-oxoheptanedioate <=> N-Succinyl-LL-2,6-diaminoheptanedioate. N-Succinyl-LL-2,6-diaminoheptanedioate + 2-Oxoglutarate <=> N-Succinyl-2-L-amino-6-oxoheptanedioate + L-Glutamate (R04475, EC 2.6.1.17). Catalysed by N-succinyldiaminopimelate aminotransferase: dapC (P0M04_18680).
(7) N-Succinyl-LL-2,6-diaminoheptanedioate <=> LL-2,6-Diaminoheptanedioate. N-Succinyl-LL-2,6-diaminoheptanedioate + H2O <=> Succinate + LL-2,6-Diaminoheptanedioate (R02734, EC 3.5.1.18). Catalysed by succinyl-diaminopimelate desuccinylase: dapE (P0M04_18650).
(8) LL-2,6-Diaminoheptanedioate <=> meso-2,6-Diaminoheptanedioate (R02735, EC 5.1.1.7). Catalysed by diaminopimelate epimerase: dapF (P0M04_07805).
(9) meso-2,6-Diaminoheptanedioate <=> L-Lysine. meso-2,6-Diaminoheptanedioate <=> L-Lysine + CO2 (R00451, EC 4.1.1.20). Catalysed by diaminopimelate decarboxylase: lysA (P0M04_06930), P0M04_08255.

## Reaction sequence 10
(1) GTP <=> 2,5-Diamino-6-(5-phospho-D-ribosylamino)pyrimidin-4(3H)-one. GTP + 4 H2O <=> Formate + 2,5-Diamino-6-(5-phospho-D-ribosylamino)pyrimidin-4(3H)-one + 2 Orthophosphate (R00425, EC 3.5.4.25). Catalysed by GTP cyclohydrolase II: ribA (P0M04_18345); 3,4-dihydroxy 2-butanone 4-phosphate synthase / GTP cyclohydrolase II: ribBA (P0M04_32455).
(2) 2,5-Diamino-6-(5-phospho-D-ribosylamino)pyrimidin-4(3H)-one <=> 5-Amino-6-(5'-phosphoribosylamino)uracil. 2,5-Diamino-6-(5-phospho-D-ribosylamino)pyrimidin-4(3H)-one + H2O <=> 5-Amino-6-(5'-phosphoribosylamino)uracil + Ammonia (R03459, EC 3.5.4.26). Catalysed by diaminohydroxyphosphoribosylaminopyrimidine deaminase / 5-amino-6-(5-phosphoribosylamino)uracil reductase: ribD (P0M04_32475).
(3) 5-Amino-6-(5'-phosphoribosylamino)uracil <=> 5-Amino-6-(5'-phospho-D-ribitylamino)uracil. 5-Amino-6-(5'-phospho-D-ribitylamino)uracil + NADP+ <=> 5-Amino-6-(5'-phosphoribosylamino)uracil + NADPH + H+ (R03458, EC 1.1.1.193). Catalysed by diaminohydroxyphosphoribosylaminopyrimidine deaminase / 5-amino-6-(5-phosphoribosylamino)uracil reductase: ribD.
(4) 5-Amino-6-(5'-phospho-D-ribitylamino)uracil <=> 5-Amino-6-(1-D-ribitylamino)uracil. 5-Amino-6-(5'-phospho-D-ribitylamino)uracil + H2O <=> 5-Amino-6-(1-D-ribitylamino)uracil + Orthophosphate (R07280, EC 3.1.3.104). Catalysed by FMN hydrolase / 5-amino-6-(5-phospho-D-ribitylamino)uracil phosphatase: P0M04_11285.
(5) New starting compound: D-Ribulose 5-phosphate <=> L-3,4-Dihydroxybutan-2-one 4-phosphate. D-Ribulose 5-phosphate <=> L-3,4-Dihydroxybutan-2-one 4-phosphate + Formate (R07281, EC 4.1.99.12). Catalysed by 3,4-dihydroxy 2-butanone 4-phosphate synthase: ribB (P0M04_11500); 3,4-dihydroxy 2-butanone 4-phosphate synthase / GTP cyclohydrolase II: ribBA.
(6) 5-Amino-6-(1-D-ribitylamino)uracil + L-3,4-Dihydroxybutan-2-one 4-phosphate <=> 6,7-Dimethyl-8-(D-ribityl)lumazine. 5-Amino-6-(1-D-ribitylamino)uracil + L-3,4-Dihydroxybutan-2-one 4-phosphate <=> 6,7-Dimethyl-8-(D-ribityl)lumazine + 2 H2O + Orthophosphate (R04457, EC 2.5.1.78). Catalysed by 6,7-dimethyl-8-ribityllumazine synthase: ribH (P0M04_32450).
(7) 6,7-Dimethyl-8-(D-ribityl)lumazine <=> Riboflavin. 2 6,7-Dimethyl-8-(D-ribityl)lumazine <=> Riboflavin + 5-Amino-6-(1-D-ribitylamino)uracil (R00066, EC 2.5.1.9). Catalysed by riboflavin synthase: P0M04_32470.
(8) Riboflavin <=> FMN. ATP + Riboflavin <=> ADP + FMN (R00549, EC 2.7.1.26). Catalysed by riboflavin kinase / FMN adenylyltransferase: P0M04_14885.
(9) FMN <=> FAD. ATP + FMN <=> Diphosphate + FAD (R00161, EC 2.7.7.2). Catalysed by riboflavin kinase / FMN adenylyltransferase: P0M04_14885.

## Reaction sequence 11 (genes listed for only part of it)
(1) 5-Phospho-alpha-D-ribose 1-diphosphate <=> 1-(5-Phospho-D-ribosyl)-ATP. 1-(5-Phospho-D-ribosyl)-ATP + Diphosphate <=> ATP + 5-Phospho-alpha-D-ribose 1-diphosphate (R01071, EC 2.4.2.17). Catalysed by ATP phosphoribosyltransferase: hisG (P0M04_09860); ATP phosphoribosyltransferase regulatory subunit: P0M04_17555.
(2) 1-(5-Phospho-D-ribosyl)-ATP <=> Phosphoribosyl-AMP. 1-(5-Phospho-D-ribosyl)-ATP + H2O <=> Phosphoribosyl-AMP + Diphosphate (R04035, EC 3.6.1.31). Catalysed by phosphoribosyl-ATP pyrophosphohydrolase: P0M04_09905.
(3) Phosphoribosyl-AMP <=> 5-(5-Phospho-D-ribosylaminoformimino)-1-(5-phosphoribosyl)-imidazole-4-carboxamide. Phosphoribosyl-AMP + H2O <=> 5-(5-Phospho-D-ribosylaminoformimino)-1-(5-phosphoribosyl)-imidazole-4-carboxamide (R04037, EC 3.5.4.19). Catalysed by phosphoribosyl-AMP cyclohydrolase: hisI (P0M04_09900).
(4) 5-(5-Phospho-D-ribosylaminoformimino)-1-(5-phosphoribosyl)-imidazole-4-carboxamide <=> N-(5'-Phospho-D-1'-ribulosylformimino)-5-amino-1-(5''-phospho-D-ribosyl)-4-imidazolecarboxamide (R04640, EC 5.3.1.16). Catalysed by phosphoribosylformimino-5-aminoimidazole carboxamide ribotide isomerase: hisA (P0M04_09890).
(5) N-(5'-Phospho-D-1'-ribulosylformimino)-5-amino-1-(5''-phospho-D-ribosyl)-4-imidazolecarboxamide <=> D-erythro-1-(Imidazol-4-yl)glycerol 3-phosphate. N-(5'-Phospho-D-1'-ribulosylformimino)-5-amino-1-(5''-phospho-D-ribosyl)-4-imidazolecarboxamide + L-Glutamine <=> D-erythro-1-(Imidazol-4-yl)glycerol 3-phosphate + 1-(5'-Phosphoribosyl)-5-amino-4-imidazolecarboxamide + L-Glutamate (R04558, EC 4.3.2.10). Catalysed by imidazole glycerol-phosphate synthase subunit HisF: hisF (P0M04_09895), P0M04_26400; imidazole glycerol-phosphate synthase subunit HisH: hisH (P0M04_09885).
(6) D-erythro-1-(Imidazol-4-yl)glycerol 3-phosphate <=> 3-(Imidazol-4-yl)-2-oxopropyl phosphate. D-erythro-1-(Imidazol-4-yl)glycerol 3-phosphate <=> 3-(Imidazol-4-yl)-2-oxopropyl phosphate + H2O (R03457, EC 4.2.1.19). Catalysed by imidazoleglycerol-phosphate dehydratase: hisB (P0M04_09880).
(7) 3-(Imidazol-4-yl)-2-oxopropyl phosphate <=> L-Histidinol phosphate. L-Histidinol phosphate + 2-Oxoglutarate <=> 3-(Imidazol-4-yl)-2-oxopropyl phosphate + L-Glutamate (R03243, EC 2.6.1.9). Catalysed by histidinol-phosphate aminotransferase: hisC (P0M04_00765), hisC (P0M04_09875).
(8) L-Histidinol phosphate <=> L-Histidinol. Reaction R03013. No gene is listed for this step.
(9) L-Histidinol <=> L-Histidinal. L-Histidinol + NAD+ <=> L-Histidinal + NADH + H+ (R03012, EC 1.1.1.23). Catalysed by histidinol dehydrogenase: hisD (P0M04_09865).
(10) L-Histidinal <=> L-Histidine. L-Histidinal + H2O + NAD+ <=> L-Histidine + NADH + H+ (R01163, EC 1.1.1.23). Catalysed by histidinol dehydrogenase: hisD.

## Reaction sequence 12
(1) L-Leucine <=> 4-Methyl-2-oxopentanoate. L-Leucine + 2-Oxoglutarate <=> 4-Methyl-2-oxopentanoate + L-Glutamate (R01090, EC 2.6.1.42). Catalysed by branched-chain amino acid aminotransferase: P0M04_32225.
(2) 4-Methyl-2-oxopentanoate + Enzyme N6-(lipoyl)lysine => [Dihydrolipoyllysine-residue (2-methylpropanoyl)transferase] S-(3-methylbutanoyl)dihydrolipoyllysine. 4-Methyl-2-oxopentanoate + Thiamin diphosphate <=> 3-Methyl-1-hydroxybutyl-ThPP + CO2 (R07601, EC 1.2.4.4). Catalysed by 2-oxoisovalerate dehydrogenase E1 component subunit alpha: P0M04_25730; 2-oxoisovalerate dehydrogenase E1 component subunit beta: P0M04_25725. Then: 3-Methyl-1-hydroxybutyl-ThPP + Enzyme N6-(lipoyl)lysine <=> [Dihydrolipoyllysine-residue (2-methylpropanoyl)transferase] S-(3-methylbutanoyl)dihydrolipoyllysine + Thiamin diphosphate (R07602, EC 1.2.4.4). Catalysed by 2-oxoisovalerate dehydrogenase E1 component subunit alpha: P0M04_25730; 2-oxoisovalerate dehydrogenase E1 component subunit beta: P0M04_25725.
(3) [Dihydrolipoyllysine-residue (2-methylpropanoyl)transferase] S-(3-methylbutanoyl)dihydrolipoyllysine <=> 3-Methylbutanoyl-CoA + Enzyme N6-(dihydrolipoyl)lysine. 3-Methylbutanoyl-CoA + Enzyme N6-(dihydrolipoyl)lysine <=> CoA + [Dihydrolipoyllysine-residue (2-methylpropanoyl)transferase] S-(3-methylbutanoyl)dihydrolipoyllysine (R04097, EC 2.3.1.168). Catalysed by 2-oxoisovalerate dehydrogenase E2 component (dihydrolipoyl transacylase): P0M04_25720.
(4) Enzyme N6-(dihydrolipoyl)lysine <=> Enzyme N6-(lipoyl)lysine. Reaction R07618 (P0M04_09975, lpdA), as in step 6 of reaction sequence 4.
(5) From the product of step 3: 3-Methylbutanoyl-CoA <=> 3-Methylcrotonyl-CoA. 3-Methylbutanoyl-CoA + FAD <=> 3-Methylcrotonyl-CoA + FADH2 (R04095, EC 1.3.8.4, 1.3.8.7). Catalysed by acyl-CoA dehydrogenase: P0M04_27430; isovaleryl-CoA dehydrogenase: P0M04_09705, P0M04_30580.
(6) 3-Methylcrotonyl-CoA <=> 3-Methylglutaconyl-CoA. ATP + 3-Methylcrotonyl-CoA + HCO3- <=> ADP + Orthophosphate + 3-Methylglutaconyl-CoA (R04138, EC 6.4.1.4). Catalysed by 3-methylcrotonyl-CoA carboxylase alpha subunit: P0M04_09460, P0M04_30565; 3-methylcrotonyl-CoA carboxylase beta subunit: P0M04_09490, P0M04_30575.
(7) 3-Methylglutaconyl-CoA <=> (S)-3-Hydroxy-3-methylglutaryl-CoA. (S)-3-Hydroxy-3-methylglutaryl-CoA <=> 3-Methylglutaconyl-CoA + H2O (R02085, EC 4.2.1.18). Catalysed by methylglutaconyl-CoA hydratase: P0M04_09485, P0M04_30570.
(8) (S)-3-Hydroxy-3-methylglutaryl-CoA <=> Acetoacetate. (S)-3-Hydroxy-3-methylglutaryl-CoA <=> Acetyl-CoA + Acetoacetate (R01360, EC 4.1.3.4). Catalysed by hydroxymethylglutaryl-CoA lyase: P0M04_06395, P0M04_09450, P0M04_30560.

## Reaction sequence 13
(1) Oxaloacetate <=> Phosphoenolpyruvate. GTP + Oxaloacetate <=> GDP + Phosphoenolpyruvate + CO2 (R00431, EC 4.1.1.32). Catalysed by phosphoenolpyruvate carboxykinase (GTP): P0M04_10115. Alternatively: ITP + Oxaloacetate <=> IDP + Phosphoenolpyruvate + CO2 (R00726, EC 4.1.1.32). Catalysed by phosphoenolpyruvate carboxykinase (GTP): P0M04_10115.
(2) Phosphoenolpyruvate <=> 2-Phospho-D-glycerate. Reaction R00658 (eno), as in step 9 of reaction sequence 8.
(3) 2-Phospho-D-glycerate <=> 3-Phospho-D-glycerate. Reaction R01518 (gpmA, P0M04_04305), as in step 8 of reaction sequence 8.
(4) 3-Phospho-D-glycerate <=> 3-Phospho-D-glyceroyl phosphate. Reaction R01512 (P0M04_11845), as in step 7 of reaction sequence 8.
(5) 3-Phospho-D-glyceroyl phosphate <=> D-Glyceraldehyde 3-phosphate. Reaction R01061 (gap), as in step 6 of reaction sequence 8.
(6) D-Glyceraldehyde 3-phosphate <=> Glycerone phosphate. Reaction R01015 (tpiA), as in step 5 of reaction sequence 8.
(7) Glycerone phosphate + D-Glyceraldehyde 3-phosphate <=> D-Fructose 1,6-bisphosphate. Reaction R01068 (fba), as in step 4 of reaction sequence 8.
(8) D-Fructose 1,6-bisphosphate <=> D-Fructose 6-phosphate. D-Fructose 1,6-bisphosphate + H2O <=> D-Fructose 6-phosphate + Orthophosphate (R00762, EC 3.1.3.11). Catalysed by fructose-1,6-bisphosphatase I: P0M04_13755.

## Reaction sequence 14
(1) Chorismate <=> 4-Hydroxybenzoate. 4-Hydroxybenzoate + Pyruvate <=> Chorismate (R01302, EC 4.1.3.40). Catalysed by chorismate lyase: P0M04_12840.
(2) 4-Hydroxybenzoate + all-trans-Polyprenyl diphosphate <=> 4-Hydroxy-3-polyprenylbenzoate. all-trans-Polyprenyl diphosphate + 4-Hydroxybenzoate <=> 4-Hydroxy-3-polyprenylbenzoate + Diphosphate (R05000, EC 2.5.1.39). Catalysed by 4-hydroxybenzoate polyprenyltransferase: ubiA (P0M04_03800).
(3) 4-Hydroxy-3-polyprenylbenzoate <=> 2-Polyprenylphenol. 2-Polyprenylphenol + CO2 <=> 4-Hydroxy-3-polyprenylbenzoate (R04985, EC 4.1.1.98). Catalysed by 4-hydroxy-3-polyprenylbenzoate decarboxylase: ubiD (P0M04_32435); flavin prenyltransferase: P0M04_09730.
(4) 2-Polyprenylphenol <=> 2-Polyprenyl-6-hydroxyphenol. 2-Polyprenylphenol + NADPH + H+ + Oxygen <=> 2-Polyprenyl-6-hydroxyphenol + NADP+ + H2O (R08768, EC 1.14.13.240). Catalysed by 2-polyprenylphenol 6-hydroxylase: P0M04_05250.
(5) 2-Polyprenyl-6-hydroxyphenol <=> 2-Polyprenyl-6-methoxyphenol. 2-Polyprenyl-6-hydroxyphenol + S-Adenosyl-L-methionine <=> 2-Polyprenyl-6-methoxyphenol + S-Adenosyl-L-homocysteine (R08769, EC 2.1.1.222). Catalysed by 2-polyprenyl-6-hydroxyphenyl methylase / 3-demethylubiquinone-9 3-methyltransferase: ubiG (P0M04_00795).
(6) 2-Polyprenyl-6-methoxyphenol <=> 2-Methoxy-6-all-trans-polyprenyl-1,4-benzoquinol. 2-Polyprenyl-6-methoxyphenol + Oxygen <=> 2-Methoxy-6-all-trans-polyprenyl-1,4-benzoquinol + H2O (R12658, EC 1.14.13.-). Catalysed by 2-octaprenyl-6-methoxyphenol hydroxylase: P0M04_11200.
(7) 2-Methoxy-6-all-trans-polyprenyl-1,4-benzoquinol <=> 5-Methoxy-2-methyl-3-(all-trans-polyprenyl)benzene-1,4-diol. S-Adenosyl-L-methionine + 2-Methoxy-6-all-trans-polyprenyl-1,4-benzoquinol <=> S-Adenosyl-L-homocysteine + 5-Methoxy-2-methyl-3-(all-trans-polyprenyl)benzene-1,4-diol (R09737, EC 2.1.1.201). Catalysed by demethylmenaquinone methyltransferase / 2-methoxy-6-polyprenyl-1,4-benzoquinol methylase: ubiE (P0M04_06560).
(8) 5-Methoxy-2-methyl-3-(all-trans-polyprenyl)benzene-1,4-diol <=> 3-Demethylubiquinol. 5-Methoxy-2-methyl-3-(all-trans-polyprenyl)benzene-1,4-diol + Reduced acceptor + Oxygen <=> 3-Demethylubiquinol + Acceptor + H2O (R12067, EC 1.14.99.60). Catalysed by 3-demethoxyubiquinol 3-hydroxylase: coq7 (P0M04_04415).
(9) 3-Demethylubiquinol <=> Ubiquinol. S-Adenosyl-L-methionine + 3-Demethylubiquinol <=> S-Adenosyl-L-homocysteine + Ubiquinol (R12657, EC 2.1.1.64). Catalysed by 2-polyprenyl-6-hydroxyphenyl methylase / 3-demethylubiquinone-9 3-methyltransferase: ubiG.

## Reaction sequence 15
(1) ADP <=> dADP. dADP + Thioredoxin disulfide + H2O <=> Thioredoxin + ADP (R02017, EC 1.17.4.1). Catalysed by ribonucleoside-diphosphate reductase alpha chain: P0M04_12745, P0M04_22605; ribonucleoside-diphosphate reductase beta chain: P0M04_12750.
(2) dADP <=> dATP. ATP + dADP <=> ADP + dATP (R01137, EC 2.7.4.6). Catalysed by nucleoside-diphosphate kinase: ndk (P0M04_17490).
(3) New starting compound: GDP <=> dGDP. dGDP + Thioredoxin disulfide + H2O <=> GDP + Thioredoxin (R02019, EC 1.17.4.1). Catalysed by ribonucleoside-diphosphate reductase alpha chain: P0M04_12745, P0M04_22605; ribonucleoside-diphosphate reductase beta chain: P0M04_12750.
(4) dGDP <=> dGTP. ATP + dGDP <=> ADP + dGTP (R01857, EC 2.7.4.6). Catalysed by nucleoside-diphosphate kinase: ndk.
(5) New starting compound: CDP <=> dCDP. dCDP + Thioredoxin disulfide + H2O <=> Thioredoxin + CDP (R02024, EC 1.17.4.1). Catalysed by ribonucleoside-diphosphate reductase alpha chain: P0M04_12745, P0M04_22605; ribonucleoside-diphosphate reductase beta chain: P0M04_12750.
(6) dCDP <=> dCTP. ATP + dCDP <=> ADP + dCTP (R02326, EC 2.7.4.6). Catalysed by nucleoside-diphosphate kinase: ndk.
(7) New starting compound: UDP <=> dUDP. dUDP + Thioredoxin disulfide + H2O <=> Thioredoxin + UDP (R02018, EC 1.17.4.1). Catalysed by ribonucleoside-diphosphate reductase alpha chain: P0M04_12745, P0M04_22605; ribonucleoside-diphosphate reductase beta chain: P0M04_12750.
(8) dUDP <=> dUTP. ATP + dUDP <=> ADP + dUTP (R02331, EC 2.7.4.6). Catalysed by nucleoside-diphosphate kinase: ndk.

## Reaction sequence 16
(1) Benzoate <=> (1R,6S)-1,6-Dihydroxycyclohexa-2,4-diene-1-carboxylate. Benzoate + NADH + H+ + Oxygen <=> (1R,6S)-1,6-Dihydroxycyclohexa-2,4-diene-1-carboxylate + NAD+ (R05621, EC 1.14.12.10). Catalysed by benzoate/toluate 1,2-dioxygenase subunit alpha: benA (P0M04_19635); benzoate/toluate 1,2-dioxygenase subunit beta: benB (P0M04_19630); benzoate/toluate 1,2-dioxygenase reductase component: benC (P0M04_19625).
(2) (1R,6S)-1,6-Dihydroxycyclohexa-2,4-diene-1-carboxylate <=> Catechol. (1R,6S)-1,6-Dihydroxycyclohexa-2,4-diene-1-carboxylate + NAD+ <=> Catechol + NADH + CO2 + H+ (R00813, EC 1.3.1.25). Catalysed by dihydroxycyclohexadiene carboxylate dehydrogenase: benD (P0M04_19620).
(3) New starting compound: Toluate <=> cis-1,2-Dihydroxy-4-methylcyclohexa-3,5-diene-1-carboxylate. Toluate + Oxygen + NADH + H+ <=> cis-1,2-Dihydroxy-4-methylcyclohexa-3,5-diene-1-carboxylate + NAD+ (R05290, EC 1.14.12.-). Catalysed by benzoate/toluate 1,2-dioxygenase subunit alpha: benA; benzoate/toluate 1,2-dioxygenase subunit beta: benB; benzoate/toluate 1,2-dioxygenase reductase component: benC.
(4) cis-1,2-Dihydroxy-4-methylcyclohexa-3,5-diene-1-carboxylate <=> 4-Methylcatechol. cis-1,2-Dihydroxy-4-methylcyclohexa-3,5-diene-1-carboxylate + NAD+ <=> 4-Methylcatechol + CO2 + NADH + H+ (R05292, EC 1.3.1.67). Catalysed by dihydroxycyclohexadiene carboxylate dehydrogenase: benD.
(5) New starting compound: o-Toluate <=> 1,2-Dihydroxy-6-methylcyclohexa-3,5-dienecarboxylate. o-Toluate + Oxygen + NADH + H+ <=> 1,2-Dihydroxy-6-methylcyclohexa-3,5-dienecarboxylate + NAD+ (R05428, EC 1.14.12.-). Catalysed by benzoate/toluate 1,2-dioxygenase subunit alpha: benA; benzoate/toluate 1,2-dioxygenase subunit beta: benB; benzoate/toluate 1,2-dioxygenase reductase component: benC.
(6) 1,2-Dihydroxy-6-methylcyclohexa-3,5-dienecarboxylate <=> 2,3-Dihydroxytoluene. 1,2-Dihydroxy-6-methylcyclohexa-3,5-dienecarboxylate + NAD+ <=> 2,3-Dihydroxytoluene + NADH + CO2 + H+ (R05314, EC 1.3.1.68). Catalysed by dihydroxycyclohexadiene carboxylate dehydrogenase: benD.
(7) New starting compound: m-Methylbenzoate <=> 1,6-Dihydroxy-5-methylcyclohexa-2,4-dienecarboxylate. m-Methylbenzoate + NADH + Oxygen + H+ <=> 1,6-Dihydroxy-5-methylcyclohexa-2,4-dienecarboxylate + NAD+ (R05665, EC 1.14.12.-). Catalysed by benzoate/toluate 1,2-dioxygenase subunit alpha: benA; benzoate/toluate 1,2-dioxygenase subunit beta: benB; benzoate/toluate 1,2-dioxygenase reductase component: benC.
(8) 1,6-Dihydroxy-5-methylcyclohexa-2,4-dienecarboxylate <=> 2,3-Dihydroxytoluene. 1,6-Dihydroxy-5-methylcyclohexa-2,4-dienecarboxylate + NAD+ <=> 2,3-Dihydroxytoluene + CO2 + NADH + H+ (R05309, EC 1.3.1.-). Catalysed by dihydroxycyclohexadiene carboxylate dehydrogenase: benD.

## Reaction sequence 17
(1) Chorismate <=> 4-Hydroxybenzoate. Reaction R01302 (P0M04_12840), as in step 1 of reaction sequence 14.
(2) 4-Hydroxybenzoate + all-trans-Polyprenyl diphosphate <=> 4-Hydroxy-3-polyprenylbenzoate. Reaction R05000 (ubiA), as in step 2 of reaction sequence 14.
(3) 4-Hydroxy-3-polyprenylbenzoate <=> 2-Polyprenylphenol. Reaction R04985 (ubiD, P0M04_09730), as in step 3 of reaction sequence 14.
(4) 2-Polyprenylphenol <=> 2-Polyprenyl-6-hydroxyphenol. 2-Polyprenylphenol + Prephenate + Acceptor <=> 2-Polyprenyl-6-hydroxyphenol + Phenylpyruvate + CO2 + Reduced acceptor (R13439, EC 1.97.1.15). Catalysed by 2-(all-trans-polyprenyl)phenol 6-hydroxylase (prephenate) UbiU: P0M04_22625; 2-(all-trans-polyprenyl)phenol 6-hydroxylase (prephenate) UbiV: P0M04_22620.
(5) 2-Polyprenyl-6-hydroxyphenol <=> 2-Polyprenyl-6-methoxyphenol. Reaction R08769 (ubiG), as in step 5 of reaction sequence 14.
(6) 2-Polyprenyl-6-methoxyphenol <=> 2-Methoxy-6-all-trans-polyprenyl-1,4-benzoquinol. 2-Polyprenyl-6-methoxyphenol + Prephenate + Acceptor <=> 2-Methoxy-6-all-trans-polyprenyl-1,4-benzoquinol + Phenylpyruvate + CO2 + Reduced acceptor (R13440, EC 1.97.1.15). Catalysed by 2-(all-trans-polyprenyl)phenol 6-hydroxylase (prephenate) UbiU: P0M04_22625; 2-(all-trans-polyprenyl)phenol 6-hydroxylase (prephenate) UbiV: P0M04_22620.
(7) 2-Methoxy-6-all-trans-polyprenyl-1,4-benzoquinol <=> 5-Methoxy-2-methyl-3-(all-trans-polyprenyl)benzene-1,4-diol. Reaction R09737 (ubiE), as in step 7 of reaction sequence 14.
(8) 5-Methoxy-2-methyl-3-(all-trans-polyprenyl)benzene-1,4-diol <=> 3-Demethylubiquinol. 5-Methoxy-2-methyl-3-(all-trans-polyprenyl)benzene-1,4-diol + Prephenate + Acceptor <=> 3-Demethylubiquinol + Phenylpyruvate + CO2 + Reduced acceptor (R13441, EC 1.97.1.15). Catalysed by 2-(all-trans-polyprenyl)phenol 6-hydroxylase (prephenate) UbiU: P0M04_22625; 2-(all-trans-polyprenyl)phenol 6-hydroxylase (prephenate) UbiV: P0M04_22620.
(9) 3-Demethylubiquinol <=> Ubiquinol. Reaction R12657 (ubiG), as in step 9 of reaction sequence 14.

## Reaction sequence 18
(1) GTP <=> Formamidopyrimidine nucleoside triphosphate. Reaction R00428 (folE), as in step 1 of reaction sequence 3.
(2) Formamidopyrimidine nucleoside triphosphate <=> 2,5-Diaminopyrimidine nucleoside triphosphate. Reaction R05046 (folE), as in step 2 of reaction sequence 3.
(3) 2,5-Diaminopyrimidine nucleoside triphosphate <=> 2,5-Diamino-6-(5'-triphosphoryl-3',4'-trihydroxy-2'-oxopentyl)-amino-4-oxopyrimidine. Reaction R05048 (folE), as in step 3 of reaction sequence 3.
(4) 2,5-Diamino-6-(5'-triphosphoryl-3',4'-trihydroxy-2'-oxopentyl)-amino-4-oxopyrimidine <=> 7,8-Dihydroneopterin 3'-triphosphate. Reaction R04639 (folE), as in step 4 of reaction sequence 3.
(5) 7,8-Dihydroneopterin 3'-triphosphate <=> 6-Carboxy-5,6,7,8-tetrahydropterin. 7,8-Dihydroneopterin 3'-triphosphate + H2O <=> 6-Carboxy-5,6,7,8-tetrahydropterin + Acetaldehyde + Triphosphate (R09959, EC 4.1.2.50). Catalysed by 6-pyruvoyltetrahydropterin/6-carboxytetrahydropterin synthase: queD (P0M04_26245).
(6) 6-Carboxy-5,6,7,8-tetrahydropterin <=> 7-Carboxy-7-carbaguanine. 6-Carboxy-5,6,7,8-tetrahydropterin <=> 7-Carboxy-7-carbaguanine + Ammonia (R10002, EC 4.3.99.3). Catalysed by 7-carboxy-7-deazaguanine synthase: queE (P0M04_26240).
(7) 7-Carboxy-7-carbaguanine <=> 7-Cyano-7-carbaguanine. 2 ATP + Ammonia + 7-Carboxy-7-carbaguanine <=> 2 AMP + 2 Diphosphate + 7-Cyano-7-carbaguanine (R09978, EC 6.3.4.20). Catalysed by 7-cyano-7-deazaguanine synthase: queC (P0M04_05895).
(8) 7-Cyano-7-carbaguanine <=> 7-Aminomethyl-7-carbaguanine. 7-Aminomethyl-7-carbaguanine + 2 NADP+ <=> 7-Cyano-7-carbaguanine + 2 NADPH + 2 H+ (R07605, EC 1.7.1.13). Catalysed by 7-cyano-7-deazaguanine reductase: queF (P0M04_06595).

## Reaction sequence 19
(1) Oxaloacetate + Propanoyl-CoA <=> 2-Methylcitrate. 2-Methylcitrate + CoA <=> Propanoyl-CoA + Oxaloacetate + H2O (R00931, EC 2.3.3.5). Catalysed by 2-methylcitrate synthase: prpC.
(2) 2-Methylcitrate <=> 2-Methyl-trans-aconitate. 2-Methylcitrate <=> 2-Methyl-trans-aconitate + H2O (R11263, EC 4.2.1.117). Catalysed by 2-methylcitrate dehydratase (2-methyl-trans-aconitate forming): acnD (P0M04_00145).
(3) 2-Methyl-trans-aconitate <=> (Z)-But-2-ene-1,2,3-tricarboxylate (R11264, EC 5.3.3.-). Catalysed by 2-methylaconitate isomerase: prpF (P0M04_00140).
(4) (Z)-But-2-ene-1,2,3-tricarboxylate <=> (2S,3R)-3-Hydroxybutane-1,2,3-tricarboxylate. (2S,3R)-3-Hydroxybutane-1,2,3-tricarboxylate <=> (Z)-But-2-ene-1,2,3-tricarboxylate + H2O (R04425, EC 4.2.1.99). Catalysed by aconitate hydratase 2 / 2-methylisocitrate dehydratase: P0M04_19740; aconitate hydratase A / 2-methylisocitrate dehydratase: acnA.
(5) (2S,3R)-3-Hydroxybutane-1,2,3-tricarboxylate <=> Succinate. (2S,3R)-3-Hydroxybutane-1,2,3-tricarboxylate <=> Pyruvate + Succinate (R00409, EC 4.1.3.30). Catalysed by isocitrate/methylisocitrate lyase: aceA (P0M04_19110), P0M04_20175; methylisocitrate lyase: prpB (P0M04_00160).
(6) Succinate <=> Fumarate. Reaction R02164 (sdhA, P0M04_17185, P0M04_27220, sdhC, sdhD), as in step 8 of reaction sequence 4.
(7) Fumarate <=> (S)-Malate. Reaction R01082 (P0M04_01850, fumC), as in step 9 of reaction sequence 4.
(8) (S)-Malate <=> Oxaloacetate. Reaction R00342 (P0M04_17160), as in step 10 of reaction sequence 4.

## Reaction sequence 20
(1) Phosphoenolpyruvate + D-Erythrose 4-phosphate <=> 2-Dehydro-3-deoxy-D-arabino-heptonate 7-phosphate. Phosphoenolpyruvate + D-Erythrose 4-phosphate + H2O <=> 2-Dehydro-3-deoxy-D-arabino-heptonate 7-phosphate + Orthophosphate (R01826, EC 2.5.1.54). Catalysed by 3-deoxy-7-phosphoheptulonate synthase: aroG (P0M04_02440), P0M04_13315.
(2) 2-Dehydro-3-deoxy-D-arabino-heptonate 7-phosphate <=> 3-Dehydroquinate. 2-Dehydro-3-deoxy-D-arabino-heptonate 7-phosphate <=> 3-Dehydroquinate + Orthophosphate (R03083, EC 4.2.3.4). Catalysed by shikimate kinase / 3-dehydroquinate synthase: aroKB (P0M04_06880).
(3) 3-Dehydroquinate <=> 3-Dehydroshikimate. 3-Dehydroquinate <=> 3-Dehydroshikimate + H2O (R03084, EC 4.2.1.10). Catalysed by 3-dehydroquinate dehydratase II: aroQ (P0M04_12815).
(4) 3-Dehydroshikimate <=> Shikimate. Shikimate + NADP+ <=> 3-Dehydroshikimate + NADPH + H+ (R02413, EC 1.1.1.25). Catalysed by shikimate dehydrogenase: aroE (P0M04_12855).
(5) Shikimate <=> Shikimate 3-phosphate. ATP + Shikimate <=> ADP + Shikimate 3-phosphate (R02412, EC 2.7.1.71). Catalysed by shikimate kinase / 3-dehydroquinate synthase: aroKB.
(6) Shikimate 3-phosphate <=> 5-O-(1-Carboxyvinyl)-3-phosphoshikimate. Phosphoenolpyruvate + Shikimate 3-phosphate <=> Orthophosphate + 5-O-(1-Carboxyvinyl)-3-phosphoshikimate (R03460, EC 2.5.1.19). Catalysed by 3-phosphoshikimate 1-carboxyvinyltransferase: aroA (P0M04_00755).
(7) 5-O-(1-Carboxyvinyl)-3-phosphoshikimate <=> Chorismate. 5-O-(1-Carboxyvinyl)-3-phosphoshikimate <=> Chorismate + Orthophosphate (R01714, EC 4.2.3.5). Catalysed by chorismate synthase: aroC (P0M04_27525).

## Reaction sequence 21
(1) D-Fructose 6-phosphate <=> D-Glucosamine 6-phosphate. L-Glutamine + D-Fructose 6-phosphate <=> L-Glutamate + D-Glucosamine 6-phosphate (R00768, EC 2.6.1.16). Catalysed by glutamine---fructose-6-phosphate transaminase (isomerizing): P0M04_01015, glmS (P0M04_09020).
(2) D-Glucosamine 6-phosphate <=> alpha-D-Glucosamine 1-phosphate. alpha-D-Glucosamine 1-phosphate <=> D-Glucosamine 6-phosphate (R02060, EC 5.4.2.10). Catalysed by phosphoglucosamine mutase: glmM (P0M04_31150).
(3) alpha-D-Glucosamine 1-phosphate <=> N-Acetyl-alpha-D-glucosamine 1-phosphate. Acetyl-CoA + alpha-D-Glucosamine 1-phosphate <=> CoA + N-Acetyl-alpha-D-glucosamine 1-phosphate (R05332, EC 2.3.1.157). Catalysed by bifunctional UDP-N-acetylglucosamine pyrophosphorylase / glucosamine-1-phosphate N-acetyltransferase: glmU (P0M04_09010).

Name of this pathway: Metabolic pathways - Telluria mixta
KEGG pathway tmj01100
